Keratan sulfate biosynthesis in Homo sapiens
Subsystem of model_modified (SysBioChalmers/EnzymeConstrained_humanModels), a genome-scale metabolic model of Homo sapiens. It holds 59 reactions and 15 genes.

reaction | equation | compartment | EC | gene rule | PMID
HMR_7335 | CMP-N-acetylneuraminate + l2fn2m2masn -> CMP + H+ + keratan sulfate I biosynthesis, precursor 1 | Golgi apparatus | 2.4.99.6 | ST3GAL4 or ST3GAL3 | -
HMR_7336 | keratan sulfate I biosynthesis, precursor 1 + UDP-N-acetylglucosamine -> H+ + keratan sulfate I biosynthesis, precursor 2 + UDP | Golgi apparatus | - | B3GNT2 or B4GAT1 or QTGAL or B3GNT4 | -
HMR_7337 | keratan sulfate I biosynthesis, precursor 2 + UDP-galactose -> H+ + keratan sulfate I biosynthesis, precursor 3 + UDP | Golgi apparatus | - | B4GALT1 or B4GALT2 or B4GALT5 or B4GALT3 | -
HMR_7338 | keratan sulfate I biosynthesis, precursor 3 + UDP-N-acetylglucosamine -> H+ + keratan sulfate I biosynthesis, precursor 4 + UDP | Golgi apparatus | - | B3GNT2 or B4GAT1 or QTGAL or B3GNT4 | -
HMR_7339 | keratan sulfate I biosynthesis, precursor 4 + PAPS -> H+ + keratan sulfate I biosynthesis, precursor 5 + PAP | Golgi apparatus | 2.8.2.- | CHST2 | -
HMR_7340 | keratan sulfate I biosynthesis, precursor 5 + UDP-galactose -> H+ + keratan sulfate I biosynthesis, precursor 6 + UDP | Golgi apparatus | - | B4GALT1 or B4GALT2 or B4GALT5 or B4GALT3 | -
HMR_7341 | keratan sulfate I biosynthesis, precursor 6 + UDP-N-acetylglucosamine -> H+ + keratan sulfate I biosynthesis, precursor 7 + UDP | Golgi apparatus | - | B3GNT2 or B4GAT1 or QTGAL or B3GNT4 | -
HMR_7342 | keratan sulfate I biosynthesis, precursor 7 + PAPS -> H+ + keratan sulfate I biosynthesis, precursor 8 + PAP | Golgi apparatus | 2.8.2.- | CHST2 | -
HMR_7343 | keratan sulfate I biosynthesis, precursor 8 + UDP-galactose -> H+ + keratan sulfate I biosynthesis, precursor 9 + UDP | Golgi apparatus | - | B4GALT1 or B4GALT2 or B4GALT5 or B4GALT3 | -
HMR_7344 | keratan sulfate I biosynthesis, precursor 9 + UDP-N-acetylglucosamine -> H+ + keratan sulfate I biosynthesis, precursor 10 + UDP | Golgi apparatus | - | B3GNT2 or B4GAT1 or QTGAL or B3GNT4 | -
HMR_7345 | keratan sulfate I biosynthesis, precursor 10 + PAPS -> H+ + keratan sulfate I biosynthesis, precursor 11 + PAP | Golgi apparatus | 2.8.2.- | CHST2 | -
HMR_7346 | keratan sulfate I biosynthesis, precursor 11 + UDP-galactose -> H+ + keratan sulfate I biosynthesis, precursor 12 + UDP | Golgi apparatus | - | B4GALT1 or B4GALT2 or B4GALT5 or B4GALT3 | -
HMR_7347 | keratan sulfate I biosynthesis, precursor 12 + UDP-N-acetylglucosamine -> H+ + keratan sulfate I biosynthesis, precursor 13 + UDP | Golgi apparatus | - | B3GNT2 or B4GAT1 or QTGAL or B3GNT4 | -
HMR_7348 | keratan sulfate I biosynthesis, precursor 13 + PAPS -> H+ + keratan sulfate I biosynthesis, precursor 14 + PAP | Golgi apparatus | 2.8.2.- | CHST2 | -
HMR_7349 | keratan sulfate I biosynthesis, precursor 14 + UDP-galactose -> H+ + keratan sulfate I biosynthesis, precursor 15 + UDP | Golgi apparatus | - | B4GALT1 or B4GALT2 or B4GALT5 or B4GALT3 | -
HMR_7350 | keratan sulfate I biosynthesis, precursor 15 + UDP-N-acetylglucosamine -> H+ + keratan sulfate I biosynthesis, precursor 16 + UDP | Golgi apparatus | - | B3GNT2 or B4GAT1 or QTGAL or B3GNT4 | -
HMR_7351 | keratan sulfate I biosynthesis, precursor 16 + PAPS -> H+ + keratan sulfate I biosynthesis, precursor 17 + PAP | Golgi apparatus | 2.8.2.- | CHST2 | -
HMR_7352 | keratan sulfate I biosynthesis, precursor 17 + UDP-galactose -> H+ + keratan sulfate I biosynthesis, precursor 18 + UDP | Golgi apparatus | - | B4GALT1 or B4GALT2 or B4GALT5 or B4GALT3 | -
HMR_7353 | keratan sulfate I biosynthesis, precursor 18 + UDP-N-acetylglucosamine -> H+ + keratan sulfate I biosynthesis, precursor 19 + UDP | Golgi apparatus | - | B3GNT2 or B4GAT1 or QTGAL or B3GNT4 | -
HMR_7354 | keratan sulfate I biosynthesis, precursor 19 + PAPS -> H+ + keratan sulfate I biosynthesis, precursor 20 + PAP | Golgi apparatus | 2.8.2.- | CHST2 | -
HMR_7355 | keratan sulfate I biosynthesis, precursor 20 + UDP-galactose -> H+ + keratan sulfate I biosynthesis, precursor 21 + UDP | Golgi apparatus | - | B4GALT1 or B4GALT2 or B4GALT5 or B4GALT3 | -
HMR_7356 | keratan sulfate I biosynthesis, precursor 21 + UDP-N-acetylglucosamine -> H+ + keratan sulfate I biosynthesis, precursor 22 + UDP | Golgi apparatus | - | B3GNT2 or B4GAT1 or QTGAL or B3GNT4 | -
HMR_7357 | keratan sulfate I biosynthesis, precursor 22 + PAPS -> H+ + keratan sulfate I biosynthesis, precursor 23 + PAP | Golgi apparatus | 2.8.2.- | CHST2 | -
HMR_7358 | keratan sulfate I biosynthesis, precursor 23 + UDP-galactose -> H+ + keratan sulfate I biosynthesis, precursor 24 + UDP | Golgi apparatus | - | B4GALT1 or B4GALT2 or B4GALT5 or B4GALT3 | -
HMR_7359 | keratan sulfate I biosynthesis, precursor 24 + UDP-N-acetylglucosamine -> H+ + keratan sulfate I biosynthesis, precursor 25 + UDP | Golgi apparatus | - | B3GNT2 or B4GAT1 or QTGAL or B3GNT4 | -
HMR_7360 | keratan sulfate I biosynthesis, precursor 25 + PAPS -> H+ + keratan sulfate I biosynthesis, precursor 26 + PAP | Golgi apparatus | 2.8.2.- | CHST2 | -
HMR_7361 | keratan sulfate I biosynthesis, precursor 26 + UDP-galactose -> H+ + keratan sulfate I biosynthesis, precursor 27 + UDP | Golgi apparatus | - | B4GALT1 or B4GALT2 or B4GALT5 or B4GALT3 | -
HMR_7362 | keratan sulfate I biosynthesis, precursor 27 + UDP-N-acetylglucosamine -> H+ + keratan sulfate I biosynthesis, precursor 28 + UDP | Golgi apparatus | - | B3GNT2 or B4GAT1 or QTGAL or B3GNT4 | -
HMR_7363 | keratan sulfate I biosynthesis, precursor 28 + PAPS -> H+ + keratan sulfate I biosynthesis, precursor 29 + PAP | Golgi apparatus | 2.8.2.- | CHST2 | -
HMR_7364 | keratan sulfate I biosynthesis, precursor 29 + UDP-galactose -> H+ + keratan sulfate I biosynthesis, precursor 30 + UDP | Golgi apparatus | - | B4GALT1 or B4GALT2 or B4GALT5 or B4GALT3 | -
HMR_7365 | keratan sulfate I biosynthesis, precursor 30 + UDP-N-acetylglucosamine -> H+ + keratan sulfate I biosynthesis, precursor 31 + UDP | Golgi apparatus | - | B3GNT2 or B4GAT1 or QTGAL or B3GNT4 | -
HMR_7366 | keratan sulfate I biosynthesis, precursor 31 + PAPS -> H+ + keratan sulfate I biosynthesis, precursor 32 + PAP | Golgi apparatus | 2.8.2.- | CHST2 | -
HMR_7367 | keratan sulfate I biosynthesis, precursor 32 + UDP-galactose -> H+ + keratan sulfate I biosynthesis, precursor 33 + UDP | Golgi apparatus | - | B4GALT1 or B4GALT2 or B4GALT5 or B4GALT3 | -
HMR_7368 | keratan sulfate I biosynthesis, precursor 33 + UDP-N-acetylglucosamine -> H+ + keratan sulfate I biosynthesis, precursor 34 + UDP | Golgi apparatus | - | B3GNT2 or B4GAT1 or QTGAL or B3GNT4 | -
HMR_7369 | keratan sulfate I biosynthesis, precursor 34 + PAPS -> H+ + keratan sulfate I biosynthesis, precursor 35 + PAP | Golgi apparatus | 2.8.2.- | CHST2 | -
HMR_7370 | keratan sulfate I biosynthesis, precursor 35 + UDP-galactose -> H+ + keratan sulfate I biosynthesis, precursor 36 + UDP | Golgi apparatus | - | B4GALT1 or B4GALT2 or B4GALT5 or B4GALT3 | -
HMR_7371 | keratan sulfate I biosynthesis, precursor 36 + PAPS -> H+ + keratan sulfate I + PAP | Golgi apparatus | 2.8.2.17, 2.8.2.21 | CHST3 or CHST7 | -
HMR_7442 | CMP-N-acetylneuraminate + core 2 -> CMP + H+ + keratan sulfate II biosynthesis, precursor 1 | Golgi apparatus | 2.4.99.4 | ST3GAL1 or ST3GAL4 or ST3GAL2 | -
HMR_7443 | keratan sulfate II biosynthesis, precursor 1 + UDP-galactose -> H+ + keratan sulfate II biosynthesis, precursor 2 + UDP | Golgi apparatus | - | B4GALT1 or B4GALT2 or B4GALT5 or B4GALT3 | -
HMR_7444 | keratan sulfate II biosynthesis, precursor 2 + UDP-N-acetylglucosamine -> H+ + keratan sulfate II biosynthesis, precursor 3 + UDP | Golgi apparatus | - | B3GNT2 or B4GAT1 or QTGAL or B3GNT4 | -
HMR_7445 | keratan sulfate II biosynthesis, precursor 3 + UDP-galactose -> H+ + keratan sulfate II biosynthesis, precursor 4 + UDP | Golgi apparatus | - | B4GALT1 or B4GALT2 or B4GALT5 or B4GALT3 | -
HMR_7446 | keratan sulfate II biosynthesis, precursor 4 + UDP-N-acetylglucosamine -> H+ + keratan sulfate II biosynthesis, precursor 5 + UDP | Golgi apparatus | - | B3GNT2 or B4GAT1 or QTGAL or B3GNT4 | -
HMR_7447 | keratan sulfate II biosynthesis, precursor 5 + PAPS -> H+ + keratan sulfate II biosynthesis, precursor 6 + PAP | Golgi apparatus | 2.8.2.- | CHST2 | -
HMR_7448 | keratan sulfate II biosynthesis, precursor 6 + UDP-galactose -> H+ + keratan sulfate II biosynthesis, precursor 7 + UDP | Golgi apparatus | - | B4GALT1 or B4GALT2 or B4GALT5 or B4GALT3 | -
HMR_7449 | keratan sulfate II biosynthesis, precursor 7 + UDP-N-acetylglucosamine -> H+ + keratan sulfate II biosynthesis, precursor 8 + UDP | Golgi apparatus | - | B3GNT2 or B4GAT1 or QTGAL or B3GNT4 | -
HMR_7450 | keratan sulfate II biosynthesis, precursor 8 + PAPS -> H+ + keratan sulfate II biosynthesis, precursor 9 + PAP | Golgi apparatus | 2.8.2.- | CHST2 | -
HMR_7451 | keratan sulfate II biosynthesis, precursor 9 + UDP-galactose -> H+ + keratan sulfate II biosynthesis, precursor 10 + UDP | Golgi apparatus | - | B4GALT1 or B4GALT2 or B4GALT5 or B4GALT3 | -
HMR_7452 | keratan sulfate II biosynthesis, precursor 10 + PAPS -> H+ + keratan sulfate II (core 2-linked) + PAP | Golgi apparatus | 2.8.2.17, 2.8.2.21 | CHST3 or CHST7 | -
HMR_7471 | core 4 + 2 UDP-galactose -> 2 H+ + keratan sulfate II (core 4-linked), biosynthesis, precursor 1 + 2 UDP | Golgi apparatus | - | B4GALT1 or B4GALT2 or B4GALT5 or B4GALT3 | -
HMR_7472 | CMP-N-acetylneuraminate + keratan sulfate II (core 4-linked), biosynthesis, precursor 1 -> CMP + H+ + keratan sulfate II (core 4-linked), biosynthesis, precursor 2 | Golgi apparatus | 2.4.99.4 | ST3GAL1 or ST3GAL4 or ST3GAL2 | -
HMR_7473 | keratan sulfate II (core 4-linked), biosynthesis, precursor 2 + UDP-N-acetylglucosamine -> H+ + keratan sulfate II (core 4-linked), biosynthesis, precursor 3 + UDP | Golgi apparatus | - | B3GNT2 or B4GAT1 or QTGAL or B3GNT4 | -
HMR_7474 | keratan sulfate II (core 4-linked), biosynthesis, precursor 3 + UDP-galactose -> H+ + keratan sulfate II (core 4-linked), biosynthesis, precursor 4 + UDP | Golgi apparatus | - | B4GALT1 or B4GALT2 or B4GALT5 or B4GALT3 | -
HMR_7475 | keratan sulfate II (core 4-linked), biosynthesis, precursor 4 + UDP-N-acetylglucosamine -> H+ + keratan sulfate II (core 4-linked), biosynthesis, precursor 5 + UDP | Golgi apparatus | - | B3GNT2 or B4GAT1 or QTGAL or B3GNT4 | -
HMR_7476 | keratan sulfate II (core 4-linked), biosynthesis, precursor 5 + PAPS -> H+ + keratan sulfate II (core 4-linked), biosynthesis, precursor 6 + PAP | Golgi apparatus | 2.8.2.- | CHST2 | -
HMR_7477 | keratan sulfate II (core 4-linked), biosynthesis, precursor 6 + UDP-galactose -> H+ + keratan sulfate II (core 4-linked), biosynthesis, precursor 7 + UDP | Golgi apparatus | - | B4GALT1 or B4GALT2 or B4GALT5 or B4GALT3 | -
HMR_7478 | keratan sulfate II (core 4-linked), biosynthesis, precursor 7 + UDP-N-acetylglucosamine -> H+ + keratan sulfate II (core 4-linked), biosynthesis, precursor 8 + UDP | Golgi apparatus | - | B3GNT2 or B4GAT1 or QTGAL or B3GNT4 | -
HMR_7479 | keratan sulfate II (core 4-linked), biosynthesis, precursor 8 + PAPS -> H+ + keratan sulfate II (core 4-linked), biosynthesis, precursor 9 + PAP | Golgi apparatus | 2.8.2.- | CHST2 | -
HMR_7480 | keratan sulfate II (core 4-linked), biosynthesis, precursor 9 + UDP-galactose -> H+ + keratan sulfate II (core 4-linked), biosynthesis, precursor 10 + UDP | Golgi apparatus | - | B4GALT1 or B4GALT2 or B4GALT5 or B4GALT3 | -
HMR_7481 | keratan sulfate II (core 4-linked), biosynthesis, precursor 10 + PAPS -> H+ + keratan sulfate II (core 4-linked) + PAP | Golgi apparatus | 2.8.2.17, 2.8.2.21 | CHST3 or CHST7 | -

Genes: ST3GAL4, ST3GAL3, B3GNT2, B4GAT1, QTGAL, B3GNT4, B4GALT1, B4GALT2, B4GALT5, B4GALT3, CHST2, CHST3, CHST7, ST3GAL1, ST3GAL2